Pathway: Pyrimidine metabolism - Vibrio sp. STUT-A11
KEGG pathway vib00240
Organism: Vibrio sp. STUT-A11 (Prokaryotes > Bacteria > other Gammaproteobacteria > Vibrio)
Projected from a reference pathway through KEGG orthologs, so not all of it need apply to this organism.
Only part of this genome's gene assignments is listed here.
Class: Metabolism > Nucleotide metabolism

## De novo pyrimidine biosynthesis, glutamine (+ PRPP) => UMP (module M00051, complete in this genome)
1) L-Glutamine => Carbamoyl phosphate. 2 ATP + L-Glutamine + HCO3- + H2O <=> 2 ADP + Orthophosphate + L-Glutamate + Carbamoyl phosphate (R00575, EC 6.3.5.5). Catalysed by carbamoyl-phosphate synthase large subunit: carB (VspSTUT11_25350); carbamoyl-phosphate synthase small subunit: carA (VspSTUT11_25360).
2) Carbamoyl phosphate => N-Carbamoyl-L-aspartate. Carbamoyl phosphate + L-Aspartate <=> Orthophosphate + N-Carbamoyl-L-aspartate (R01397, EC 2.1.3.2). Catalysed by aspartate carbamoyltransferase catalytic subunit: pyrB (VspSTUT11_03460); aspartate carbamoyltransferase regulatory subunit: pyrI (VspSTUT11_03450).
3) N-Carbamoyl-L-aspartate <=> (S)-Dihydroorotate. (S)-Dihydroorotate + H2O <=> N-Carbamoyl-L-aspartate (R01993, EC 3.5.2.3). Catalysed by dihydroorotase: pyrC_1 (VspSTUT11_24300).
4) (S)-Dihydroorotate <=> Orotate. (S)-Dihydroorotate + Quinone <=> Orotate + Hydroquinone (R01868, EC 1.3.5.2). Catalysed by dihydroorotate dehydrogenase: pyrD_1 (VspSTUT11_15970). Alternatively: (S)-Dihydroorotate + NAD+ <=> Orotate + H+ + NADH (R01869, EC 1.3.1.14). Catalysed by dihydroorotate dehydrogenase electron transfer subunit: pyrK (VspSTUT11_24320); dihydroorotate dehydrogenase (NAD+) catalytic subunit: pyrD_2 (VspSTUT11_24310).
5) Orotate + 5-Phospho-alpha-D-ribose 1-diphosphate <=> Orotidine 5'-phosphate. Orotidine 5'-phosphate + Diphosphate <=> Orotate + 5-Phospho-alpha-D-ribose 1-diphosphate (R01870, EC 2.4.2.10). Catalysed by orotate phosphoribosyltransferase: pyrE (VspSTUT11_27860).
6) Orotidine 5'-phosphate => UMP. Orotidine 5'-phosphate <=> UMP + CO2 (R00965, EC 4.1.1.23). Catalysed by orotidine-5'-phosphate decarboxylase: pyrF (VspSTUT11_09880).

## Pyrimidine ribonucleotide biosynthesis, UMP => UDP/UTP,CDP/CTP (module M00052, complete in this genome)
1) UMP <=> UDP. ATP + UMP <=> ADP + UDP (R00158, EC 2.7.4.22). Catalysed by uridylate kinase: pyrH (VspSTUT11_06510).
2) UDP <=> UTP. ATP + UDP <=> ADP + UTP (R00156, EC 2.7.4.6). Catalysed by nucleoside-diphosphate kinase: ndk (VspSTUT11_24020).
3) UTP => CTP. ATP + UTP + Ammonia <=> ADP + Orthophosphate + CTP (R00571, EC 6.3.4.2). Catalysed by CTP synthase: pyrG (VspSTUT11_04260). Alternatively: ATP + UTP + L-Glutamine + H2O <=> ADP + Orthophosphate + CTP + L-Glutamate (R00573, EC 6.3.4.2). Catalysed by CTP synthase: pyrG.
4) CTP <=> CDP. ATP + CDP <=> ADP + CTP (R00570, EC 2.7.4.6). Catalysed by nucleoside-diphosphate kinase: ndk.

## Pyrimidine deoxyribonucleotide biosynthesis, UDP => dTTP (module M00938, partly present)
1) UDP => dUDP. dUDP + Thioredoxin disulfide + H2O <=> Thioredoxin + UDP (R02018, EC 1.17.4.1). Catalysed by ribonucleoside-diphosphate reductase beta chain: nrdB (VspSTUT11_10660).
2) dUDP <=> dUTP. ATP + dUDP <=> ADP + dUTP (R02331, EC 2.7.4.6). Catalysed by nucleoside-diphosphate kinase: ndk.
3) dUTP => dUMP. Reaction R02100.
4) dUMP => dTMP. dUMP + 5,10-Methylenetetrahydrofolate <=> Dihydrofolate + dTMP (R02101, EC 2.1.1.45). Catalysed by thymidylate synthase: thyA (VspSTUT11_24890).
5) dTMP => dTDP. ATP + dTMP <=> ADP + dTDP (R02094, EC 2.7.4.9). Catalysed by dTMP kinase: tmk (VspSTUT11_09670).
6) dTDP <=> dTTP. ATP + dTDP <=> ADP + dTTP (R02093, EC 2.7.4.6). Catalysed by nucleoside-diphosphate kinase: ndk.

## Deoxyribonucleotide biosynthesis, ADP/GDP/CDP/UDP => dATP/dGTP/dCTP/dUTP (module M00053, partly present)
1) ADP => dADP. dADP + Thioredoxin disulfide + H2O <=> Thioredoxin + ADP (R02017, EC 1.17.4.1). Catalysed by ribonucleoside-diphosphate reductase beta chain: nrdB.
2) dADP => dATP. ATP + dADP <=> ADP + dATP (R01137, EC 2.7.4.6). Catalysed by nucleoside-diphosphate kinase: ndk.
3) New starting compound: GDP => dGDP. dGDP + Thioredoxin disulfide + H2O <=> GDP + Thioredoxin (R02019, EC 1.17.4.1). Catalysed by ribonucleoside-diphosphate reductase beta chain: nrdB.
4) dGDP => dGTP. ATP + dGDP <=> ADP + dGTP (R01857, EC 2.7.4.6). Catalysed by nucleoside-diphosphate kinase: ndk.
5) New starting compound: CDP => dCDP. dCDP + Thioredoxin disulfide + H2O <=> Thioredoxin + CDP (R02024, EC 1.17.4.1). Catalysed by ribonucleoside-diphosphate reductase beta chain: nrdB.
6) dCDP <=> dCTP. ATP + dCDP <=> ADP + dCTP (R02326, EC 2.7.4.6). Catalysed by nucleoside-diphosphate kinase: ndk.
7) New starting compound: UDP => dUDP. Reaction R02018 (nrdB), as in step 1 of module M00938.
8) dUDP <=> dUTP. Reaction R02331 (ndk), as in step 2 of module M00938.

## Further reactions
  Uracil => UMP. UMP + Diphosphate <=> Uracil + 5-Phospho-alpha-D-ribose 1-diphosphate (R00966, EC 2.4.2.9). Catalysed by uracil phosphoribosyltransferase: upp (VspSTUT11_06830).
  UMP => Uridine. UMP + H2O <=> Uridine + Orthophosphate (R00963, EC 3.1.3.5, 3.1.3.-). Catalysed by 5'/3'-nucleotidase: surE (VspSTUT11_04320); pyrimidine 5'-nucleotidase: VspSTUT11_35230; 5'-nucleotidase / UDP-sugar diphosphatase: ushA (VspSTUT11_18500).
  Uridine => UMP. ATP + Uridine <=> ADP + UMP (R00964, EC 2.7.1.48). Catalysed by uridine kinase: udk (VspSTUT11_09490).
  Uridine => UMP. UTP + Uridine <=> UDP + UMP (R00967). Catalysed by uridine kinase: udk.
  Uridine => UMP. GTP + Uridine <=> GDP + UMP (R00968, EC 2.7.1.48). Catalysed by uridine kinase: udk.
  Uridine => UMP. ITP + Uridine <=> IDP + UMP (R00970). Catalysed by uridine kinase: udk.
  Uridine => UMP. dGTP + Uridine <=> dGDP + UMP (R01880). Catalysed by uridine kinase: udk.
  Uridine => UMP. dTTP + Uridine <=> dTDP + UMP (R02097). Catalysed by uridine kinase: udk.
  Uridine => UMP. dCTP + Uridine <=> dCDP + UMP (R02327). Catalysed by uridine kinase: udk.
  Uridine => UMP. dUTP + Uridine <=> dUDP + UMP (R02332). Catalysed by uridine kinase: udk.
  dUMP => dUDP. ATP + dUMP <=> ADP + dUDP (R02098, EC 2.7.4.9). Catalysed by dTMP kinase: tmk.
  dUMP => Deoxyuridine. dUMP + H2O <=> Deoxyuridine + Orthophosphate (R02102, EC 3.1.3.5, 3.1.3.-). Catalysed by 5'/3'-nucleotidase: surE; pyrimidine 5'-nucleotidase: VspSTUT11_35230; 5'-nucleotidase / UDP-sugar diphosphatase: ushA.
  Deoxyuridine => dUMP. ATP + Deoxyuridine <=> ADP + dUMP (R02099, EC 2.7.1.21). Catalysed by thymidine kinase: tdk (VspSTUT11_18930).
  Deoxyuridine <=> Uracil. Deoxyuridine + Orthophosphate <=> Uracil + 2-Deoxy-D-ribose 1-phosphate (R02484, EC 2.4.2.4). Catalysed by thymidine phosphorylase: deoA (VspSTUT11_05530).
  dTMP => Thymidine. dTMP + H2O <=> Thymidine + Orthophosphate (R01569, EC 3.1.3.5, 3.1.3.-). Catalysed by 5'/3'-nucleotidase: surE; pyrimidine 5'-nucleotidase: VspSTUT11_35230; 5'-nucleotidase / UDP-sugar diphosphatase: ushA.
  Thymidine => dTMP. ATP + Thymidine <=> ADP + dTMP (R01567, EC 2.7.1.21). Catalysed by thymidine kinase: tdk.
  Thymidine <=> Thymine + 2-Deoxy-D-ribose 1-phosphate. Thymidine + Orthophosphate <=> Thymine + 2-Deoxy-D-ribose 1-phosphate (R01570, EC 2.4.2.4). Catalysed by thymidine phosphorylase: deoA.
  dTTP => dTMP. dTTP + H2O <=> dTMP + Diphosphate (R11323, EC 3.6.1.9). Catalysed by nucleoside triphosphate diphosphatase: mazG (VspSTUT11_04250).
  UTP => UMP. UTP + H2O <=> UMP + Diphosphate (R00662, EC 3.6.1.9). Catalysed by nucleoside triphosphate diphosphatase: mazG.
  CTP => CMP. CTP + H2O <=> CMP + Diphosphate (R00515, EC 3.6.1.9). Catalysed by nucleoside triphosphate diphosphatase: mazG.
  Cytidine => CMP. ATP + Cytidine <=> ADP + CMP (R00513, EC 2.7.1.48). Catalysed by uridine kinase: udk.
  CMP => Cytidine. CMP + H2O <=> Cytidine + Orthophosphate (R00511, EC 3.1.3.5, 3.1.3.-). Catalysed by 5'/3'-nucleotidase: surE; pyrimidine 5'-nucleotidase: VspSTUT11_35230; 5'-nucleotidase / UDP-sugar diphosphatase: ushA.
  Cytidine => CMP. UTP + Cytidine <=> UDP + CMP (R00516). Catalysed by uridine kinase: udk.
  CMP <=> CDP. ATP + CMP <=> ADP + CDP (R00512, EC 2.7.4.25). Catalysed by CMP/dCMP kinase: cmk (VspSTUT11_09830).
  dCMP => dUMP. dCMP + H2O <=> dUMP + Ammonia (R01663, EC 3.5.4.12). Catalysed by dCMP deaminase: VspSTUT11_37840.
  dCMP => Deoxycytidine. dCMP + H2O <=> Deoxycytidine + Orthophosphate (R01664, EC 3.1.3.5, 3.1.3.-). Catalysed by 5'/3'-nucleotidase: surE; pyrimidine 5'-nucleotidase: VspSTUT11_35230; 5'-nucleotidase / UDP-sugar diphosphatase: ushA.
  dCMP <=> dCDP. ATP + dCMP <=> ADP + dCDP (R01665, EC 2.7.4.25). Catalysed by CMP/dCMP kinase: cmk.
  2'-Deoxy-5-hydroxymethylcytidine-5'-diphosphate => 2'-Deoxy-5-hydroxymethylcytidine-5'-triphosphate. 2'-Deoxy-5-hydroxymethylcytidine-5'-diphosphate + ATP <=> 2'-Deoxy-5-hydroxymethylcytidine-5'-triphosphate + ADP (R00139, EC 2.7.4.6). Catalysed by nucleoside-diphosphate kinase: ndk.
  Deoxycytidine => Deoxyuridine. Deoxycytidine + H2O <=> Deoxyuridine + Ammonia (R02485, EC 3.5.4.5). Catalysed by cytidine deaminase: cdd (VspSTUT11_17720).
  Cytidine => CMP. GTP + Cytidine <=> GDP + CMP (R00517, EC 2.7.1.48). Catalysed by uridine kinase: udk.
  Cytidine => CMP. dATP + Cytidine <=> dADP + CMP (R01548). Catalysed by uridine kinase: udk.
  Cytidine => Uridine. Cytidine + H2O <=> Uridine + Ammonia (R01878, EC 3.5.4.5). Catalysed by cytidine deaminase: cdd.
  Cytidine => CMP. dGTP + Cytidine <=> dGDP + CMP (R02091). Catalysed by uridine kinase: udk.
  Cytidine => CMP. dCTP + Cytidine <=> dCDP + CMP (R02371). Catalysed by uridine kinase: udk.
  Cytidine => CMP. dUTP + Cytidine <=> dUDP + CMP (R02372). Catalysed by uridine kinase: udk.
  3'-UMP => Uridine. 3'-UMP + H2O <=> Uridine + Orthophosphate (R01877, EC 3.1.3.6). Catalysed by 5'/3'-nucleotidase: surE.
  3'-CMP => Cytidine. 3'-CMP + H2O <=> Cytidine + Orthophosphate (R02370, EC 3.1.3.6). Catalysed by 5'/3'-nucleotidase: surE.

## Modules complete in this genome
  De novo pyrimidine biosynthesis, glutamine (+ PRPP) => UMP (M00051)
  Pyrimidine ribonucleotide biosynthesis, UMP => UDP/UTP,CDP/CTP (M00052)
